# Cardiolipin Biosynthesis CL(a-15:0/17:0/23:0/23:0) (SMP0224506)

Organism: Homo sapiens
Category: Metabolite Pathway / Metabolic

## Description
Cardiolipin (CL) is an important component of the inner mitochondrial membrane where it constitutes about 20% of the total lipid composition. It is essential for the optimal function of numerous enzymes that are involved in mitochondrial energy metabolism (Wikipedia). Cardiolipin biosynthesis occurs mainly in the mitochondria, but there also exists an alternative synthesis route for CDP-diacylglycerol that takes place in the endoplasmic reticulum. This second route may supplement this pathway. All membrane-localized enzymes are coloured dark green in the image. First, dihydroxyacetone phosphate (or glycerone phosphate) from glycolysis is used by the cytosolic enzyme glycerol-3-phosphate dehydrogenase [NAD(+)] to synthesize sn-glycerol 3-phosphate. Second, the mitochondrial outer membrane enzyme glycerol-3-phosphate acyltransferase esterifies an acyl-group to the sn-1 position of sn-glycerol 3-phosphate to form 1-acyl-sn-glycerol 3-phosphate (lysophosphatidic acid or LPA). Third, the enzyme 1-acyl-sn-glycerol-3-phosphate acyltransferase converts LPA into phosphatidic acid (PA or 1,2-diacyl-sn-glycerol 3-phosphate) by esterifying an acyl-group to the sn-2 position of the glycerol backbone. PA is then transferred to the inner mitochondrial membrane to continue cardiolipin synthesis. Fourth, magnesium-dependent phosphatidate cytidylyltransferase catalyzes the conversion of PA into CDP-diacylglycerol. Fifth, CDP-diacylglycerol--glycerol-3-phosphate 3-phosphatidyltransferase synthesizes phosphatidylglycerophosphate (PGP). Sixth, phosphatidylglycerophosphatase and protein-tyrosine phosphatase dephosphorylates PGP to form phosphatidylglycerol (PG). Last, cardiolipin synthase catalyzes the synthesis of cardiolipin by transferring a phosphatidyl group from a second CDP-diacylglycerol to PG. It requires a divalent metal cation cofactor.

## References
PMID 16678169, PMID 21173190, PMID 22409430, PMID 16460752, PMID 24549054, PMID 7772607, PMID 14702039, PMID 17974005